One subsystem of NP_bin_17_pep (JianfengLiu1/Biohydrogen_GEMs_iMeta), a genome-scale metabolic model of an organism or community that the file does not name: 14 reactions and 17 genes.
The model file names no subsystems; reactions are grouped by the subsystem or pathway that their identifiers have in BiGG, VMH, KEGG or MetaCyc, so a group may be only a fragment of its pathway.

1. Glucose 6-phosphate dehydrogenase, EC 1.1.1.363, 1.1.1.49
   D-Glucose 6-phosphate + Nicotinamide adenine dinucleotide phosphate ⇌ 6-phospho-D-glucono-1,5-lactone + H+ + Nicotinamide adenine dinucleotide phosphate - reduced  (cytosol)
   Genes: NP_bin_17_GM001415

2. 6-phosphogluconolactonase, EC 3.1.1.31
   6-phospho-D-glucono-1,5-lactone + H2O → 6-Phospho-D-gluconate + H+  (cytosol)
   Genes: NP_bin_17_GM001566

3. 6-phosphogluconate dehydratase, EC 4.2.1.12
   6-Phospho-D-gluconate → 2-Dehydro-3-deoxy-D-gluconate 6-phosphate + H2O  (cytosol)
   Genes: NP_bin_17_GM000621

4. 2-dehydro-3-deoxy-phosphogluconate aldolase, EC 4.1.2.14, 4.1.2.55
   2-Dehydro-3-deoxy-D-gluconate 6-phosphate → Glyceraldehyde 3-phosphate + Pyruvate  (cytosol)
   Genes: NP_bin_17_GM000188

5. Transketolase, EC 2.2.1.1
   Alpha-D-Ribose 5-phosphate + D-Xylulose 5-phosphate ⇌ Glyceraldehyde 3-phosphate + Sedoheptulose 7-phosphate  (cytosol)
   Genes: NP_bin_17_GM000128 or NP_bin_17_GM000129 or NP_bin_17_GM000568 or (NP_bin_17_GM000128 and NP_bin_17_GM000129)

6. Transketolase, EC 2.2.1.1
   D-Erythrose 4-phosphate + D-Xylulose 5-phosphate ⇌ D-Fructose 6-phosphate + Glyceraldehyde 3-phosphate  (cytosol)
   Genes: NP_bin_17_GM000128 or NP_bin_17_GM000129 or NP_bin_17_GM000568 or (NP_bin_17_GM000128 and NP_bin_17_GM000129)

7. Phosphofructokinase (s7p), EC 2.7.1.11
   ATP + Sedoheptulose 7-phosphate → ADP + H+ + Sedoheptulose 1,7-bisphosphate  (cytosol)
   Genes: NP_bin_17_GM000644 or NP_bin_17_GM001494

8. Sedoheptulose 1,7-bisphosphate D-glyceraldehyde-3-phosphate-lyase, EC 4.1.2.13
   Sedoheptulose 1,7-bisphosphate ⇌ Dihydroxyacetone phosphate + D-Erythrose 4-phosphate  (cytosol)
   Genes: NP_bin_17_GM001704

9. Phosphogluconate dehydrogenase, EC 1.1.1.351, 1.1.1.44
   6-Phospho-D-gluconate + Nicotinamide adenine dinucleotide phosphate → CO2 + Nicotinamide adenine dinucleotide phosphate - reduced + D-Ribulose 5-phosphate  (cytosol)
   Genes: NP_bin_17_GM001416

10. Ribulose 5-phosphate 3-epimerase, EC 5.1.3.1
   D-Ribulose 5-phosphate ⇌ D-Xylulose 5-phosphate  (cytosol)
   Genes: NP_bin_17_GM000909

11. Ribose-5-phosphate isomerase, EC 5.3.1.6
   Alpha-D-Ribose 5-phosphate ⇌ D-Ribulose 5-phosphate  (cytosol)
   Genes: NP_bin_17_GM000093 or NP_bin_17_GM000764 or NP_bin_17_GM000877

12. Glucose 6 phosphate isomerase, EC 5.1.3.15, 5.3.1.9
   D-Glucose 6-phosphate ⇌ Beta D glucose 6 phosphate  (cytosol)
   Genes: NP_bin_17_GM001799

13. Beta-D-Glucose-6-phosphate NADP+ 1-oxoreductase, EC 1.1.1.363, 1.1.1.49
   Beta D glucose 6 phosphate + Nicotinamide adenine dinucleotide phosphate → 6-phospho-D-glucono-1,5-lactone + H+ + Nicotinamide adenine dinucleotide phosphate - reduced  (cytosol)
   Genes: NP_bin_17_GM001415

14. PPM2_2
   2-deoxy-alpha-D-ribose 1-phosphate → 2-Deoxy-D-ribose 5-phosphate + 2 H+  (cytosol)
   Genes: NP_bin_17_GM000951

Genes: NP_bin_17_GM000188, NP_bin_17_GM000621, NP_bin_17_GM001704, NP_bin_17_GM001415, NP_bin_17_GM001799, NP_bin_17_GM001416, NP_bin_17_GM000644, NP_bin_17_GM001494, NP_bin_17_GM001566, NP_bin_17_GM000951, NP_bin_17_GM000909, NP_bin_17_GM000093, NP_bin_17_GM000764, NP_bin_17_GM000877, NP_bin_17_GM000128, NP_bin_17_GM000129, NP_bin_17_GM000568

Subsystem: Pentose phosphate pathway